AGORA2 Acinetobacter baumannii AB5711: Vitamin B12 metabolism
Organism: Acinetobacter baumannii AB5711
13 reactions and 8 genes.

1. Cobinamide adenyltransferase, EC 2.5.1.17
   ATP + Cobinamide + proton <=> Adenosyl cobinamide + triphosphate(5-)  (cytosol)
   MetaNetX MNXR81868

2. Adenosyl cobinamide kinase, EC 2.7.1.156
   Adenosyl cobinamide + ATP => Adenosyl cobinamide phosphate + ADP + proton  (cytosol)
   Genes: H021_RS0117325
   MetaNetX MNXR81559

3. Adenosyl cobinamide phosphate guanyltransferase, EC 2.7.1.156
   Adenosyl cobinamide phosphate + GTP + proton => Adenosine-GDP-cobinamide + Diphosphate  (cytosol)
   Genes: 1116236.3.3290_35.peg
   MetaNetX MNXR356

4. Adenosylcobalamin 5-phosphate synthase, EC 3.1.3.73
   Adenosine-GDP-cobinamide + N1-(alpha-D-ribosyl)-5,6-dimethylbenzimidazole => Adenosylcobalamin + GMP + proton  (cytosol)
   Genes: 1116236.3.3294_37.peg
   MetaNetX MNXR81563

5. Adenosyl cobinamide kinase (GTP), EC 2.7.1.156
   Adenosyl cobinamide + GTP => Adenosyl cobinamide phosphate + GDP + proton  (cytosol)
   Genes: H021_RS0117325
   MetaNetX MNXR85460

6. Oxygen Independent coproporphyrinogen-III oxidase, EC 1.3.99.22
   2 S-Adenosyl-L-methionine + Coproporphyrinogen III => 2 Carbon dioxide + 2 5-Deoxyadenosine + 2 L-methionine + Protoporphyrinogen IX  (cytosol)
   MetaNetX MNXR1273

7. protoporphyrinogen oxidase (anaerobic), EC 1.3.3.4
   3 Fumarate + Protoporphyrinogen IX => Protoporphyrin + 3 Succinate  (cytosol)
   MetaNetX MNXR69778

8. cob(I)yrinic acid a,c-diamide adenosyltransferase, EC 2.5.1.17
   ATP + Cob(I)yrinate a,c diamide + proton => Adenosyl cobyrinate diamide + triphosphate(5-)  (cytosol)
   Genes: 1116236.3.1679_30.peg
   MetaNetX MNXR82082

9. alpha-ribazole 5-phosphate phosphatase, EC 3.1.3.-
   N1-(5-Phospho-alpha-D-ribosyl)-5,6-dimethylbenzimidazole + Water => hydrogenphosphate + N1-(alpha-D-ribosyl)-5,6-dimethylbenzimidazole  (cytosol)
   Genes: H021_RS0118615 or H021_RS0117335
   MetaNetX MNXR4671

10. S adenosyl L methionine uroporphyrinogen III C methyltransferase
   S-Adenosyl-L-methionine + Uroporphyrinogen III <=> S-Adenosyl-L-homocysteine + proton + Precorrin 1  (cytosol)
   Genes: H021_RS0109755
   MetaNetX MNXR5475

11. S adenosyl L methionine precorrin 1 C methyltransferase
   S-Adenosyl-L-methionine + Precorrin 1 <=> S-Adenosyl-L-homocysteine + dihydrosirohydrochlorin  (cytosol)
   Genes: H021_RS0109755
   MetaNetX MNXR6043

12. sirohydrochlorin dehydrogenase (NAD), EC 1.3.1.76, 2.1.1.107
   dihydrosirohydrochlorin + Nicotinamide adenine dinucleotide => proton + Nicotinamide adenine dinucleotide - reduced + sirohydrochlorin  (cytosol)
   Genes: 1116236.3.1831_1_2.peg or 1116236.3.1831_1_2.peg
   MetaNetX MNXR69898

13. sirohydrochlorin ferrochelatase, EC 2.1.1.107, 1.3.1.76, 4.99.1.4
   Fe2+ + sirohydrochlorin => 3 proton + Siroheme  (cytosol)
   Genes: H021_RS0109755
   MetaNetX MNXR69900